Pathway: Metabolic pathways - Intestinibaculum porci (part 5 of 5)
KEGG pathway ebm01100
Organism: Intestinibaculum porci (Prokaryotes > Bacteria > other Bacillota > Intestinibaculum)
The steps and any description are KEGG's general ones. This genome's genes are matched to them by orthology.
Only part of this genome's gene assignments is listed here.

## Further reactions
- Biotinyl-5'-AMP <=> Holo-[carboxylase]. Biotinyl-5'-AMP + Apo-[carboxylase] <=> AMP + Holo-[carboxylase] (R05145, EC 6.3.4.15). Catalysed by BirA family transcriptional regulator, biotin operon repressor / biotin---[acetyl-CoA-carboxylase] ligase: SG0102_01560.
- Urea <=> HCO3-. Urea + 2 H2O <=> HCO3- + 2 Ammonia (R13420, EC 3.5.1.5). Catalysed by urease subunit alpha: ureC (SG0102_17140); urease subunit beta: SG0102_17150; urease subunit gamma: ureA (SG0102_17160).
- Starch <=> Dextrin. Starch <=> Dextrin + Maltose (R02112, EC 3.2.1.1, 3.2.1.133). Catalysed by alpha-amylase: SG0102_20010; cyclomaltodextrinase / maltogenic alpha-amylase / neopullulanase: SG0102_09110, SG0102_13650.
- Cyclomaltodextrin <=> Maltodextrin. Cyclomaltodextrin + H2O <=> Maltodextrin (R03122, EC 3.2.1.54). Catalysed by cyclomaltodextrinase / maltogenic alpha-amylase / neopullulanase: SG0102_09110, SG0102_13650.
- Maltodextrin <=> Maltose. Maltodextrin + H2O <=> Maltose (R11262, EC 3.2.1.1, 3.2.1.133). Catalysed by alpha-amylase: SG0102_20010; cyclomaltodextrinase / maltogenic alpha-amylase / neopullulanase: SG0102_09110, SG0102_13650.
- Maltose <=> D-Glucose. Amylose + n D-Glucose <=> n Maltose (R05196, EC 2.4.1.25). Catalysed by 4-alpha-glucanotransferase: malA, malQ.
- Tetrahydrobiopterin <=> 7,8-Dihydrobiopterin. Tetrahydrobiopterin + NADP+ <=> 7,8-Dihydrobiopterin + NADPH + H+ (R11765, EC 1.5.1.3). Catalysed by dihydrofolate reductase: dyr.
- Reduced FMN <=> FMN. Reduced FMN + NADP+ <=> FMN + NADPH + H+ (R05706, EC 1.5.1.39). Catalysed by FMN reductase [NAD(P)H]: SG0102_24590.
- Propanoate <=> Propanoyl phosphate. ATP + Propanoate <=> ADP + Propanoyl phosphate (R01353, EC 2.7.2.1). Catalysed by acetate kinase: ackA_1, ackA_2.
- D-Tagatose 6-phosphate <=> D-Tagatose 1,6-bisphosphate. D-Tagatose 6-phosphate + ATP <=> D-Tagatose 1,6-bisphosphate + ADP (R03236, EC 2.7.1.11). Catalysed by 6-phosphofructokinase 1: pfkA_1, pfkA_3; ATP-dependent phosphofructokinase / diphosphate-dependent phosphofructokinase: pfkA_2, pfp, pfkA3.
- D-Tagatose 6-phosphate <=> D-Tagatose 1,6-bisphosphate. CTP + D-Tagatose 6-phosphate <=> CDP + D-Tagatose 1,6-bisphosphate (R03237, EC 2.7.1.11). Catalysed by 6-phosphofructokinase 1: pfkA_1, pfkA_3.
- D-Tagatose 6-phosphate <=> D-Tagatose 1,6-bisphosphate. UTP + D-Tagatose 6-phosphate <=> UDP + D-Tagatose 1,6-bisphosphate (R03238, EC 2.7.1.11). Catalysed by 6-phosphofructokinase 1: pfkA_1, pfkA_3.
- D-Tagatose 6-phosphate <=> D-Tagatose 1,6-bisphosphate. ITP + D-Tagatose 6-phosphate <=> IDP + D-Tagatose 1,6-bisphosphate (R03239, EC 2.7.1.11). Catalysed by 6-phosphofructokinase 1: pfkA_1, pfkA_3.
- Glycerone <=> Glycerol. Glycerol + NAD+ <=> Glycerone + NADH + H+ (R01034, EC 1.1.1.6). Catalysed by glycerol dehydrogenase: gldA (SG0102_11680).
- 4-Aminobutyraldehyde <=> 4-Aminobutanoate. 4-Aminobutyraldehyde + NADP+ + H2O <=> 4-Aminobutanoate + NADPH + H+ (R01986, EC 1.2.1.3). Catalysed by aldehyde dehydrogenase (NAD+): SG0102_19720, aldH.
- 4-Aminobutyraldehyde <=> 4-Aminobutanoate. 4-Aminobutyraldehyde + NAD+ + H2O <=> 4-Aminobutanoate + NADH + H+ (R02549, EC 1.2.1.3). Catalysed by aldehyde dehydrogenase (NAD+): SG0102_19720, aldH.
- 3,4-Dihydroxymandelaldehyde <=> 3,4-Dihydroxyphenylethyleneglycol. 3,4-Dihydroxyphenylethyleneglycol + NAD+ <=> 3,4-Dihydroxymandelaldehyde + NADH + H+ (R04880, EC 1.1.1.1). Catalysed by acetaldehyde dehydrogenase / alcohol dehydrogenase: adhE.
- 3'-Phosphoadenylyl sulfate <=> Adenylyl sulfate. 3'-Phosphoadenylyl sulfate + H2O <=> Adenylyl sulfate + Orthophosphate (R00508, EC 3.1.3.7). Catalysed by bifunctional oligoribonuclease and PAP phosphatase NrnA: SG0102_10080.
- UDP-L-arabinose <=> UDP-L-arabinofuranose (R09009, EC 5.4.99.9). Catalysed by UDP-galactopyranose mutase: SG0102_21960.
- Lactose <=> Lactose 6'-phosphate. Protein N(pi)-phospho-L-histidine + Lactose <=> Protein histidine + Lactose 6'-phosphate (R04393, EC 2.7.1.207). Catalysed by lactose PTS system EIIA component: lacF (SG0102_04400); lactose PTS system EIICB component: SG0102_04410.
- Lactose 6'-phosphate <=> D-Galactose 6-phosphate. Lactose 6'-phosphate + H2O <=> beta-D-Glucose + D-Galactose 6-phosphate (R03256, EC 3.2.1.85). Catalysed by 6-phospho-beta-galactosidase: lacG (SG0102_04420).
- Raffinose <=> Sucrose. Raffinose + H2O <=> D-Galactose + Sucrose (R01103, EC 3.2.1.22). Catalysed by alpha-galactosidase: melA (SG0102_02850), SG0102_15380.
- Raffinose <=> Melibiose. Raffinose + H2O <=> Melibiose + D-Fructose (R02410, EC 3.2.1.26). Catalysed by beta-fructofuranosidase: scrB, SG0102_13450, sacA.
- Melibiose <=> D-Glucose. Melibiose + H2O <=> D-Galactose + D-Glucose (R01101, EC 3.2.1.22). Catalysed by alpha-galactosidase: melA, SG0102_15380.
- Stachyose <=> D-Gal alpha 1->6D-Gal alpha 1->6D-Glucose. Stachyose + H2O <=> D-Gal alpha 1->6D-Gal alpha 1->6D-Glucose + D-Fructose (R03635, EC 3.2.1.26). Catalysed by beta-fructofuranosidase: scrB, SG0102_13450, sacA.
- D-Gal alpha 1->6D-Gal alpha 1->6D-Glucose <=> D-Galactose. D-Gal alpha 1->6D-Gal alpha 1->6D-Glucose + H2O <=> D-Galactose + Melibiose (R05549, EC 3.2.1.22). Catalysed by alpha-galactosidase: melA, SG0102_15380.
- Raffinose <=> Stachyose. Stachyose + H2O <=> Raffinose + D-Galactose (R03634, EC 3.2.1.22). Catalysed by alpha-galactosidase: melA, SG0102_15380.
- sn-Glycerol 3-phosphate <=> Glycerone phosphate. sn-Glycerol 3-phosphate + NAD+ <=> Glycerone phosphate + NADH + H+ (R00842, EC 1.1.1.94). Catalysed by glycerol-3-phosphate dehydrogenase (NAD(P)+): SG0102_21860.
- sn-Glycerol 3-phosphate <=> Glycerone phosphate. sn-Glycerol 3-phosphate + NADP+ <=> Glycerone phosphate + NADPH + H+ (R00844, EC 1.1.1.94). Catalysed by glycerol-3-phosphate dehydrogenase (NAD(P)+): SG0102_21860.
- sn-Glycerol 3-phosphate <=> Glycerol. ATP + Glycerol <=> ADP + sn-Glycerol 3-phosphate (R00847, EC 2.7.1.30). Catalysed by glycerol kinase: glpK (SG0102_11230).
- sn-Glycerol 3-phosphate <=> 1-Acyl-sn-glycerol 3-phosphate. Acyl phosphate + sn-Glycerol 3-phosphate <=> 1-Acyl-sn-glycerol 3-phosphate + Orthophosphate (R12241, EC 2.3.1.275). Catalysed by acyl phosphate:glycerol-3-phosphate acyltransferase: plsY1 (SG0102_08400), plsY (SG0102_14780).
- 1,2-Diacyl-sn-glycerol <=> Phosphatidate. ATP + 1,2-Diacyl-sn-glycerol <=> ADP + Phosphatidate (R02240, EC 2.7.1.107). Catalysed by diacylglycerol kinase (ATP): dagK (SG0102_21840).
- 1,2-Diacyl-sn-glycerol <=> 1,2-Diacyl-3-alpha-D-glucosyl-sn-glycerol. UDP-glucose + 1,2-Diacyl-sn-glycerol <=> UDP + 1,2-Diacyl-3-alpha-D-glucosyl-sn-glycerol (R10850, EC 2.4.1.337). Catalysed by 1,2-diacylglycerol 3-alpha-glucosyltransferase: SG0102_13560.
- N-Acetyl-D-glucosamine 6-phosphate <=> D-Glucosamine 6-phosphate. N-Acetyl-D-glucosamine 6-phosphate + H2O <=> D-Glucosamine 6-phosphate + Acetate (R02059, EC 3.5.1.25). Catalysed by N-acetylglucosamine-6-phosphate deacetylase: nagA (SG0102_15950).
- N-Acetyl-D-glucosamine 6-phosphate <=> N-Acetyl-D-mannosamine 6-phosphate (R02087, EC 5.1.3.9). Catalysed by N-acylglucosamine-6-phosphate 2-epimerase: nanE (SG0102_26160).
- Ethylene glycol <=> Glycolaldehyde. Ethylene glycol + NAD+ <=> Glycolaldehyde + NADH + H+ (R01781, EC 1.1.1.77). Catalysed by lactaldehyde reductase: fucO (SG0102_11690).
- Lactosylceramide <=> Globotriaosylceramide. H2O + Globotriaosylceramide <=> D-Galactose + Lactosylceramide (R05961, EC 3.2.1.22). Catalysed by alpha-galactosidase: melA, SG0102_15380.
- CDP-diacylglycerol <=> Phosphatidylglycerophosphate. CDP-diacylglycerol + sn-Glycerol 3-phosphate <=> CMP + Phosphatidylglycerophosphate (R01801, EC 2.7.8.5). Catalysed by CDP-diacylglycerol---glycerol-3-phosphate 3-phosphatidyltransferase: pgsA (SG0102_21830).
- D-Glucose 6-phosphate <=> D-Glucose. ATP + D-Glucose <=> ADP + D-Glucose 6-phosphate (R00299, EC 2.7.1.2). Catalysed by glucokinase: glcK.
- D-Glucose 6-phosphate <=> D-Fructose 6-phosphate (R00771, EC 5.3.1.9). Catalysed by glucose-6-phosphate isomerase: pgi.
- Glutathione disulfide <=> Glutathione. 2 Glutathione + NADP+ <=> Glutathione disulfide + NADPH + H+ (R00115, EC 1.8.1.7). Catalysed by glutathione reductase (NADPH): gshR3 (SG0102_00540).
- Glutathione disulfide <=> Glutathione. Hydrogen peroxide + 2 Glutathione <=> Glutathione disulfide + 2 H2O (R00274, EC 1.11.1.9). Catalysed by glutathione peroxidase: SG0102_21720.
- Nitroalkane <=> Nitrite. Ethylnitronate + Oxygen + Reduced FMN <=> Acetaldehyde + Nitrite + FMN + H2O (R00025, EC 1.13.12.16). Catalysed by nitronate monooxygenase: SG0102_01510.
- L-Asparagine <=> L-Aspartate. ATP + L-Aspartate + Ammonia <=> AMP + Diphosphate + L-Asparagine (R00483, EC 6.3.1.1). Catalysed by aspartate--ammonia ligase: asnA (SG0102_26430).
- L-Asparagine <=> L-Aspartate. L-Asparagine + H2O <=> L-Aspartate + Ammonia (R00485, EC 3.5.1.1). Catalysed by L-asparaginase: ansB (SG0102_11130).
- L-Asparagine <=> L-Aspartate. ATP + L-Aspartate + L-Glutamine + H2O <=> AMP + Diphosphate + L-Asparagine + L-Glutamate (R00578, EC 6.3.5.4). Catalysed by asparagine synthase (glutamine-hydrolysing): asnB (SG0102_01680).
- ITP <=> IMP. ITP + H2O <=> IMP + Diphosphate (R00720, EC 3.6.1.66). Catalysed by XTP/dITP diphosphohydrolase: ysnA.
- Ethanol <=> Acetaldehyde. Ethanol + NAD+ <=> Acetaldehyde + NADH + H+ (R00754, EC 1.1.1.1). Catalysed by acetaldehyde dehydrogenase / alcohol dehydrogenase: adhE.
- D-Ribose <=> D-Ribose 5-phosphate. ATP + D-Ribose <=> ADP + D-Ribose 5-phosphate (R01051, EC 2.7.1.15). Catalysed by ribokinase: SG0102_08610.
- ADP-ribose <=> D-Ribose 5-phosphate. ADP-ribose + H2O <=> AMP + D-Ribose 5-phosphate (R01054, EC 3.6.1.13, 3.6.1.-). Catalysed by ADP-ribose diphosphatase: nudF (SG0102_09080).
- Butanal <=> Butanoyl-CoA. Butanal + CoA + NAD+ <=> Butanoyl-CoA + NADH + H+ (R01172, EC 1.2.1.10). Catalysed by acetaldehyde dehydrogenase / alcohol dehydrogenase: adhE.
- O-Acetyl-L-homoserine <=> L-Homocysteine. O-Acetyl-L-homoserine + Hydrogen sulfide <=> L-Homocysteine + Acetate (R01287, EC 2.5.1.49). Catalysed by O-acetylhomoserine (thiol)-lyase: SG0102_04010, SG0102_26810.
- (R)-S-Lactoylglutathione <=> (R)-Lactate. (R)-S-Lactoylglutathione + H2O <=> Glutathione + (R)-Lactate (R01736, EC 3.1.2.6). Catalysed by hydroxyacylglutathione hydrolase: gloB (SG0102_15830).
- O-Acetyl-L-homoserine <=> L-Homoserine. Acetyl-CoA + L-Homoserine <=> CoA + O-Acetyl-L-homoserine (R01776, EC 2.3.1.31). Catalysed by homoserine O-succinyltransferase/O-acetyltransferase: metA.
- O-Acetyl-L-homoserine <=> L-Homocysteine. O-Acetyl-L-homoserine + Thiosulfate + Thioredoxin + H+ <=> L-Homocysteine + Sulfite + Thioredoxin disulfide + Acetate (R02026). Catalysed by O-acetylhomoserine (thiol)-lyase: SG0102_04010, SG0102_26810.
- Imidazole-4-acetaldehyde <=> Imidazole-4-acetate. Imidazole-4-acetaldehyde + NAD+ + H2O <=> Imidazole-4-acetate + NADH + H+ (R04065, EC 1.2.1.3). Catalysed by aldehyde dehydrogenase (NAD+): SG0102_19720, aldH.
- Propane-1,2-diol <=> (S)-Lactaldehyde. Propane-1,2-diol + NAD+ <=> (S)-Lactaldehyde + NADH + H+ (R02257, EC 1.1.1.77). Catalysed by lactaldehyde reductase: fucO.
- (S)-Lactaldehyde <=> Methylglyoxal. (S)-Lactaldehyde + NAD+ <=> Methylglyoxal + NADH + H+ (R10715, EC 1.1.1.6). Catalysed by glycerol dehydrogenase: gldA.
- Nicotinamide-beta-riboside <=> Nicotinamide. Nicotinamide-beta-riboside + Orthophosphate <=> Nicotinamide + alpha-D-Ribose 1-phosphate (R02294, EC 2.4.2.1). Catalysed by purine-nucleoside phosphorylase: deoD_1; purine-nucleoside phosphorylase: deoD_2.
- Nicotinamide D-ribonucleotide <=> NAD+. NAD+ + H2O <=> AMP + Nicotinamide D-ribonucleotide (R00103, EC 3.6.1.22). Catalysed by NAD+ diphosphatase: SG0102_12050, SG0102_29640.
- Nicotinamide D-ribonucleotide <=> NAD+. ATP + Nicotinamide D-ribonucleotide <=> Diphosphate + NAD+ (R00137, EC 2.7.7.18). Catalysed by nicotinate-nucleotide adenylyltransferase: SG0102_14840.
- Nicotinamide D-ribonucleotide <=> Nicotinate D-ribonucleotide. Nicotinamide D-ribonucleotide + H2O <=> Nicotinate D-ribonucleotide + Ammonia (R02322, EC 3.5.1.42). Catalysed by nicotinamide-nucleotide amidase: SG0102_09790.
- Deoxycytidine <=> Deoxyuridine. Deoxycytidine + H2O <=> Deoxyuridine + Ammonia (R02485, EC 3.5.4.5). Catalysed by cytidine deaminase: cdd.
- Deoxyuridine <=> dUMP. ATP + Deoxyuridine <=> ADP + dUMP (R02099, EC 2.7.1.21). Catalysed by thymidine kinase: tdk.
- Deoxyuridine <=> Uracil. Deoxyuridine + Orthophosphate <=> Uracil + 2-Deoxy-D-ribose 1-phosphate (R02484, EC 2.4.2.2, 2.4.2.1). Catalysed by pyrimidine-nucleoside phosphorylase: pdp; purine-nucleoside phosphorylase: deoD_1; purine-nucleoside phosphorylase: deoD_2.
- (R)-S-Lactoylglutathione <=> Methylglyoxal. (R)-S-Lactoylglutathione <=> Glutathione + Methylglyoxal (R02530, EC 4.4.1.5). Catalysed by lactoylglutathione lyase: SG0102_12990, SG0102_27270.
- beta-D-Fructose 6-phosphate <=> alpha-D-Glucose 6-phosphate. alpha-D-Glucose 6-phosphate <=> beta-D-Fructose 6-phosphate (R02740, EC 5.3.1.9). Catalysed by glucose-6-phosphate isomerase: pgi.
- 2-Deoxy-D-ribose 1-phosphate <=> 2-Deoxy-D-ribose 5-phosphate (R02749, EC 5.4.2.7). Catalysed by phosphopentomutase: deoB.
- 2-Deoxy-D-ribose 5-phosphate <=> D-Glyceraldehyde 3-phosphate. 2-Deoxy-D-ribose 5-phosphate <=> D-Glyceraldehyde 3-phosphate + Acetaldehyde (R01066, EC 4.1.2.4). Catalysed by deoxyribose-phosphate aldolase: deoC (SG0102_19090).
- 2-Deoxy-D-ribose 5-phosphate <=> Deoxyribose. 2-Deoxy-D-ribose 5-phosphate + ADP <=> Deoxyribose + ATP (R02750, EC 2.7.1.15). Catalysed by ribokinase: SG0102_08610.
- 3-Oxoacyl-[acyl-carrier protein] <=> (3R)-3-Hydroxyacyl-[acyl-carrier protein]. (3R)-3-Hydroxyacyl-[acyl-carrier protein] + NADP+ <=> 3-Oxoacyl-[acyl-carrier protein] + NADPH + H+ (R02767, EC 1.1.1.100). Catalysed by 3-oxoacyl-[acyl-carrier protein] reductase: fabG_1, fabG_2.
- (3R)-3-Hydroxyacyl-[acyl-carrier protein] <=> trans-2,3-Dehydroacyl-[acyl-carrier protein]. (3R)-3-Hydroxyacyl-[acyl-carrier protein] <=> trans-2,3-Dehydroacyl-[acyl-carrier protein] + H2O (R10208, EC 4.2.1.59). Catalysed by 3-hydroxyacyl-[acyl-carrier-protein] dehydratase: fabZ.
- UDP-N-acetylmuramoyl-L-alanine <=> UDP-N-acetylmuramoyl-L-alanyl-D-glutamate. ATP + UDP-N-acetylmuramoyl-L-alanine + D-Glutamate <=> ADP + Orthophosphate + UDP-N-acetylmuramoyl-L-alanyl-D-glutamate (R02783, EC 6.3.2.9). Catalysed by UDP-N-acetylmuramoylalanine--D-glutamate ligase: murD (SG0102_24500).
- UDP-N-acetylmuramoyl-L-alanyl-gamma-D-glutamyl-L-lysine <=> UDPMurNAc(oyl-L-Ala-D-gamma-Glu-L-Lys-D-Ala-D-Ala). ATP + UDP-N-acetylmuramoyl-L-alanyl-gamma-D-glutamyl-L-lysine + D-Alanyl-D-alanine <=> ADP + Orthophosphate + UDPMurNAc(oyl-L-Ala-D-gamma-Glu-L-Lys-D-Ala-D-Ala) (R04573, EC 6.3.2.10). Catalysed by UDP-N-acetylmuramoyl-tripeptide--D-alanyl-D-alanine ligase: murF.
- UDPMurNAc(oyl-L-Ala-D-gamma-Glu-L-Lys-D-Ala-D-Ala) <=> MurAc(oyl-L-Ala-D-gamma-Glu-L-Lys-D-Ala-D-Ala)-diphospho-undecaprenol. UDPMurNAc(oyl-L-Ala-D-gamma-Glu-L-Lys-D-Ala-D-Ala) + di-trans,poly-cis-Undecaprenyl phosphate <=> UMP + MurAc(oyl-L-Ala-D-gamma-Glu-L-Lys-D-Ala-D-Ala)-diphospho-undecaprenol (R05629, EC 2.7.8.13). Catalysed by phospho-N-acetylmuramoyl-pentapeptide-transferase: mraY.
- MurAc(oyl-L-Ala-D-gamma-Glu-L-Lys-D-Ala-D-Ala)-diphospho-undecaprenol <=> Undecaprenyl-diphospho-N-acetylmuramoyl-(N-acetylglucosamine)-L-alanyl-gamma-D-glutamyl-L-lysyl-D-alanyl-D-alanine. MurAc(oyl-L-Ala-D-gamma-Glu-L-Lys-D-Ala-D-Ala)-diphospho-undecaprenol + UDP-N-acetyl-alpha-D-glucosamine <=> Undecaprenyl-diphospho-N-acetylmuramoyl-(N-acetylglucosamine)-L-alanyl-gamma-D-glutamyl-L-lysyl-D-alanyl-D-alanine + UDP (R05662, EC 2.4.1.227). Catalysed by UDP-N-acetylglucosamine--N-acetylmuramyl-(pentapeptide) pyrophosphoryl-undecaprenol N-acetylglucosamine transferase: murG1.
- XTP <=> Xanthosine 5'-phosphate. XTP + H2O <=> Xanthosine 5'-phosphate + Diphosphate (R02720, EC 3.6.1.66). Catalysed by XTP/dITP diphosphohydrolase: ysnA.
- Pantetheine <=> Pantetheine 4'-phosphate. ATP + Pantetheine <=> ADP + Pantetheine 4'-phosphate (R02971, EC 2.7.1.33). Catalysed by type III pantothenate kinase: coaX.
- 3-Mercaptolactate <=> Mercaptopyruvate. 3-Mercaptolactate + NAD+ <=> Mercaptopyruvate + NADH + H+ (R03104, EC 1.1.1.27). Catalysed by L-lactate dehydrogenase: ldh3.
- UDP-N-acetylmuramoyl-L-alanine <=> UDP-N-acetylmuramate. ATP + UDP-N-acetylmuramate + L-Alanine <=> ADP + Orthophosphate + UDP-N-acetylmuramoyl-L-alanine (R03193, EC 6.3.2.8). Catalysed by UDP-N-acetylmuramate--alanine ligase: murC (SG0102_19370).
- 4-Trimethylammoniobutanal <=> 4-Trimethylammoniobutanoate. 4-Trimethylammoniobutanal + NAD+ + H2O <=> 4-Trimethylammoniobutanoate + NADH + H+ (R03283, EC 1.2.1.3). Catalysed by aldehyde dehydrogenase (NAD+): SG0102_19720, aldH.
- 2-Carboxy-2,5-dihydro-5-oxofuran-2-acetate <=> 2-Oxo-2,3-dihydrofuran-5-acetate. 2-Carboxy-2,5-dihydro-5-oxofuran-2-acetate <=> 2-Oxo-2,3-dihydrofuran-5-acetate + CO2 (R03470, EC 4.1.1.44). Catalysed by 4-carboxymuconolactone decarboxylase: SG0102_17010.
- 2',3'-Cyclic AMP <=> 3'-AMP. 2',3'-Cyclic AMP + H2O <=> 3'-AMP (R03537, EC 3.1.4.16). Catalysed by 2',3'-cyclic-nucleotide 2'-phosphodiesterase: ymdB (SG0102_09850).
- 2',3'-Cyclic UMP <=> 3'-UMP. 2',3'-Cyclic UMP + H2O <=> 3'-UMP (R03538, EC 3.1.4.16). Catalysed by 2',3'-cyclic-nucleotide 2'-phosphodiesterase: ymdB.
- Carbamate <=> Carbamoyl phosphate. ATP + Carbamate <=> ADP + Carbamoyl phosphate (R01395, EC 6.3.5.5). Catalysed by carbamoyl-phosphate synthase large subunit: carB1; carbamoyl-phosphate synthase small subunit: carA.
- D-Allose 6-phosphate <=> D-Allulose 6-phosphate (R09030, EC 5.3.1.6). Catalysed by ribose 5-phosphate isomerase B: SG0102_11030, SG0102_29820.
- L-Selenocysteine <=> L-Alanine + Hydrogen selenide. L-Selenocysteine + Reduced acceptor <=> Hydrogen selenide + L-Alanine + Acceptor (R03599, EC 4.4.1.16). Catalysed by cysteine desulfurase / selenocysteine lyase: sufS (SG0102_20730).
- Glutaminyl-tRNA <=> L-Glutamine. ATP + L-Glutamine + tRNA(Gln) <=> AMP + Diphosphate + Glutaminyl-tRNA (R03652, EC 6.1.1.18). Catalysed by glutaminyl-tRNA synthetase: glnS (SG0102_08690).
- L-Glutamyl-tRNA(Gln) <=> L-Glutamate. ATP + L-Glutamate + tRNA(Gln) <=> AMP + Diphosphate + L-Glutamyl-tRNA(Gln) (R03651, EC 6.1.1.24). Catalysed by nondiscriminating glutamyl-tRNA synthetase: gltX.
- 2',3'-Cyclic CMP <=> 3'-CMP. 2',3'-Cyclic CMP + H2O <=> 3'-CMP (R03929, EC 3.1.4.16). Catalysed by 2',3'-cyclic-nucleotide 2'-phosphodiesterase: ymdB.
- alpha-D-Galactosyl-(1->4)-beta-D-galactosyl-(1->4)-beta-D-glucosyl-(1<->1)-ceramide <=> Lactosylceramide. alpha-D-Galactosyl-(1->4)-beta-D-galactosyl-(1->4)-beta-D-glucosyl-(1<->1)-ceramide + H2O <=> D-Galactose + Lactosylceramide (R03618, EC 3.2.1.22). Catalysed by alpha-galactosidase: melA, SG0102_15380.
- (2S,3S)-3-Hydroxy-2-methylbutanoyl-CoA <=> 2-Methylacetoacetyl-CoA. (2S,3S)-3-Hydroxy-2-methylbutanoyl-CoA + NAD+ <=> 2-Methylacetoacetyl-CoA + NADH + H+ (R04203, EC 1.1.1.35). Catalysed by 3-hydroxyacyl-CoA dehydrogenase: SG0102_21390.
- Phenylpropanoate <=> trans-Cinnamate. Phenylpropanoate + NAD+ <=> trans-Cinnamate + NADH + H+ (R02252, EC 1.3.1.31). Catalysed by 2-enoate reductase: SG0102_24830.
- 5-Hydroxyindoleacetaldehyde <=> 5-Hydroxyindoleacetate. 5-Hydroxyindoleacetaldehyde + NAD+ + H2O <=> 5-Hydroxyindoleacetate + H+ + NADH (R04903, EC 1.2.1.3). Catalysed by aldehyde dehydrogenase (NAD+): SG0102_19720, aldH.
- L-Selenocystathionine <=> Selenohomocysteine. L-Selenocystathionine + H2O <=> Selenohomocysteine + Ammonia + Pyruvate (R04941, EC 4.4.1.13). Catalysed by cysteine-S-conjugate beta-lyase: SG0102_27710.
- Selenohomocysteine <=> L-Selenomethionine. Selenohomocysteine + 5-Methyltetrahydropteroyltri-L-glutamate <=> L-Selenomethionine + Tetrahydropteroyltri-L-glutamate (R09365, EC 2.1.1.13). Catalysed by 5-methyltetrahydrofolate--homocysteine methyltransferase: metH.
- L-Selenomethionine <=> Selenomethionyl-tRNA(Met). ATP + L-Selenomethionine + tRNA(Met) <=> AMP + Diphosphate + Selenomethionyl-tRNA(Met) (R04773, EC 6.1.1.10). Catalysed by methionyl-tRNA synthetase: metG (SG0102_29490).
- 2',3'-Cyclic GMP <=> Guanosine 3'-phosphate. 2',3'-Cyclic GMP + H2O <=> Guanosine 3'-phosphate (R05135, EC 3.1.4.16). Catalysed by 2',3'-cyclic-nucleotide 2'-phosphodiesterase: ymdB.
- trans-3-Chloroacrylic acid <=> trans-3-Chloroallyl aldehyde. trans-3-Chloroallyl aldehyde + H2O <=> trans-3-Chloroacrylic acid + 2 H+ (R05237, EC 1.2.1.3). Catalysed by aldehyde dehydrogenase (NAD+): SG0102_19720, aldH.
- trans-3-Chloroallyl aldehyde <=> trans-3-Chloro-2-propene-1-ol. trans-3-Chloro-2-propene-1-ol + NAD+ <=> trans-3-Chloroallyl aldehyde + NADH + H+ (R05233, EC 1.1.1.1). Catalysed by acetaldehyde dehydrogenase / alcohol dehydrogenase: adhE.
- cis-3-Chloroacrylic acid <=> cis-3-Chloroallyl aldehyde. cis-3-Chloroallyl aldehyde + H2O <=> cis-3-Chloroacrylic acid + 2 H+ (R05238, EC 1.2.1.3). Catalysed by aldehyde dehydrogenase (NAD+): SG0102_19720, aldH.
- cis-3-Chloroallyl aldehyde <=> cis-3-Chloro-2-propene-1-ol. cis-3-Chloro-2-propene-1-ol + NAD+ <=> cis-3-Chloroallyl aldehyde + NADH + H+ (R05234, EC 1.1.1.1). Catalysed by acetaldehyde dehydrogenase / alcohol dehydrogenase: adhE.
- Chloroacetic acid <=> Chloroacetaldehyde. Chloroacetaldehyde + NAD+ + H2O <=> Chloroacetic acid + NADH + H+ (R05286, EC 1.2.1.3). Catalysed by aldehyde dehydrogenase (NAD+): SG0102_19720, aldH.
- Chloroacetic acid <=> Glycolate. Chloroacetic acid + H2O <=> Glycolate + Hydrochloric acid (R05287, EC 3.8.1.2). Catalysed by 2-haloacid dehalogenase: SG0102_10740.
- L-Allothreonine <=> Glycine. L-Allothreonine <=> Glycine + Acetaldehyde (R06171, EC 4.1.2.48). Catalysed by threonine aldolase: SG0102_08850.
- N-Acetyl-D-galactosamine <=> N-Acetyl-D-galactosamine 6-phosphate. N-Acetyl-D-galactosamine + Protein N(pi)-phospho-L-histidine <=> N-Acetyl-D-galactosamine 6-phosphate + Protein histidine (R08366, EC 2.7.1.-). Catalysed by N-acetylgalactosamine PTS system EIIA component: SG0102_08160.
- D-Galactosamine <=> D-Galactosamine 6-phosphate. D-Galactosamine + Protein N(pi)-phospho-L-histidine <=> D-Galactosamine 6-phosphate + Protein histidine (R08367, EC 2.7.1.-). Catalysed by N-acetylgalactosamine PTS system EIIA component: SG0102_08160.
- scyllo-Inositol <=> 2,4,6/3,5-Pentahydroxycyclohexanone. scyllo-Inositol + NADP+ <=> 2,4,6/3,5-Pentahydroxycyclohexanone + NADPH + H+ (R09954, EC 1.1.1.-). Catalysed by scyllo-inositol 2-dehydrogenase (NADP+): SG0102_29630.
- Maltose 6'-phosphate <=> Maltose. Maltose 6'-phosphate + H2O <=> Maltose + Orthophosphate (R10486, EC 3.1.3.90). Catalysed by maltose 6'-phosphate phosphatase: SG0102_27850.
- Propane-1,2-diol <=> Hydroxyacetone. Propane-1,2-diol + NAD+ <=> Hydroxyacetone + NADH + H+ (R10717, EC 1.1.1.6). Catalysed by glycerol dehydrogenase: gldA.
- (S)-2-Aminobutanoate <=> 2-Oxobutanoate. (S)-2-Aminobutanoate + 2-Oxoglutarate <=> 2-Oxobutanoate + L-Glutamate (R10991, EC 2.6.1.42). Catalysed by branched-chain amino acid aminotransferase: ilvK.
- Isomaltose <=> D-Glucose. Isomaltose + H2O <=> alpha-D-Glucose + D-Glucose (R01718, EC 3.2.1.10). Catalysed by oligo-1,6-glucosidase: SG0102_29000.
- Acyl-[acyl-carrier protein] <=> Acyl phosphate. Acyl-[acyl-carrier protein] + Orthophosphate <=> Acyl phosphate + Acyl-carrier protein (R12240, EC 2.3.1.274). Catalysed by phosphate acyltransferase: plsX (SG0102_10860).
- Acyl-[acyl-carrier protein] + Malonyl-[acyl-carrier protein] <=> 3-Oxoacyl-[acyl-carrier protein] + CO2 + Acyl-carrier protein (R02768, EC 2.3.1.179). Catalysed by 3-oxoacyl-[acyl-carrier-protein] synthase II: fabF.

## Other genes on the map
- atpF (SG0102_29760): F-type H+-transporting ATPase subunit b [K02109]
- SG0102_29770: hypothetical protein [K02110]
- SG0102_29740: ATP synthase subunit alpha [K02111; EC 7.1.2.2, 7.2.2.1]
- atpD_2 (SG0102_29720): ATP synthase subunit beta [K02112; EC 7.1.2.2, 7.2.2.1]
- atpH (SG0102_29750): F-type H+-transporting ATPase subunit delta [K02113]
- atpC (SG0102_29710): F-type H+-transporting ATPase subunit epsilon [K02114]
- atpG (SG0102_29730): F-type H+-transporting ATPase subunit gamma [K02115]
- atpA (SG0102_05120): V-type ATP synthase alpha chain [K02117; EC 7.1.2.2, 7.2.2.1]
- atpD_1 (SG0102_05140): V/A-type H+/Na+-transporting ATPase subunit D [K02120]
- gamA (SG0102_24870): putative glucosamine-6-phosphate deaminase 2 [K02564; EC 3.5.99.6]
- ponA (SG0102_09740): penicillin-binding protein 1A/1B [K05366; EC 2.4.99.28, 3.4.16.4]
- dacF (SG0102_13620): D-alanyl-D-alanine carboxypeptidase [K07258; EC 3.4.16.4]
- SG0102_23750: hypothetical protein [K07258; EC 3.4.16.4]
- SG0102_14620: hypothetical protein [K07260; EC 3.4.17.14]
- SG0102_19930: hypothetical protein [K07260; EC 3.4.17.14]
- SG0102_18560: hypothetical protein [K18770; EC 2.4.99.28, 3.4.16.4]
- yqgF (SG0102_15850): penicillin-binding protein A [K21465]

## Modules complete in this genome
- Lysine biosynthesis, DAP aminotransferase pathway, aspartate => lysine (M00527)
- Valine/isoleucine biosynthesis, pyruvate => valine / 2-oxobutanoate => isoleucine (M00019)
- Cysteine biosynthesis, serine => cysteine (M00021)
- Tryptophan biosynthesis, chorismate => tryptophan (M00023)
- Histidine biosynthesis, PRPP => histidine (M00026)
- Ornithine biosynthesis, glutamate => ornithine (M00028)
- De novo pyrimidine biosynthesis, glutamine (+ PRPP) => UMP (M00051)
- C1-unit interconversion, prokaryotes (M00140)
- Citrate cycle, first carbon oxidation, oxaloacetate => 2-oxoglutarate (M00010)
- Glycolysis, core module involving three-carbon compounds (M00002)
- Gluconeogenesis, oxaloacetate => fructose-6P (M00003)
- PRPP biosynthesis, ribose-5P => PRPP (M00005)
- Glycolysis (Embden-Meyerhof pathway), glucose => pyruvate (M00001)
- NAD biosynthesis, aspartate => quinolinate => NAD (M00115)
- Proline biosynthesis, glutamate => proline (M00015)
- Threonine biosynthesis, aspartate => homoserine => threonine (M00018)
- Coenzyme A biosynthesis, pantothenate => CoA (M00120)
- Galactose degradation, Leloir pathway, galactose => alpha-D-glucose-1P (M00632)
- UDP-Gal biosynthesis, Gal => UDP-Gal (M00554)
- Isoleucine biosynthesis, threonine => 2-oxobutanoate => isoleucine (M00570)
- F-type ATPase, prokaryotes and chloroplasts (M00157)
- Phosphate acetyltransferase-acetate kinase pathway, acetyl-CoA => acetate (M00579)
- Leucine biosynthesis, 2-oxoisovalerate => 2-oxoisocaproate (M00432)
- Fatty acid biosynthesis, elongation (M00083)
- Pyruvate oxidation, pyruvate => acetyl-CoA (M00307)
- Phosphatidylethanolamine (PE) biosynthesis, PA => PS => PE (M00093)
- Arginine biosynthesis, ornithine => arginine (M00844)
- Glycogen degradation, glycogen => glucose-6P (M00855)
- dTDP-L-Rha biosynthesis, Glc-1P => dTDP-L-Rha (M00793)
- Glycogen biosynthesis, glucose-1P => glycogen/starch (M00854)
- UDP-GlcNAc biosynthesis, prokaryotes, Fru-6P => UDP-GlcNAc (M00909)
- Thiamine salvage pathway, HMP/HET => TMP (M00899)
- UDP-MurNAc biosynthesis, Fru-6P => UDP-MurNAc (M00995)
- PreQ1 biosynthesis, GTP => 7-Aminomethyl-7-deazaguanine (M00988)
- UDP-Galf biosynthesis, UDP-Glc => UDP-Galf (M01004)

## Related pathways
- Glycolysis / Gluconeogenesis; Citrate cycle (TCA cycle); Pentose phosphate pathway; Pentose and glucuronate interconversions; Fructose and mannose metabolism; Galactose metabolism; Fatty acid biosynthesis; Fatty acid elongation; Fatty acid degradation; Mycolic acid biosynthesis; Oxidative phosphorylation; Arginine biosynthesis; Purine metabolism; Pyrimidine metabolism; Alanine, aspartate and glutamate metabolism; Glycine, serine and threonine metabolism; Monobactam biosynthesis; Cysteine and methionine metabolism; Valine, leucine and isoleucine degradation; Valine, leucine and isoleucine biosynthesis; Lysine biosynthesis; Lysine degradation; Arginine and proline metabolism; Carbapenem biosynthesis; Histidine metabolism; Tyrosine metabolism; Phenylalanine metabolism; Benzoate degradation; Tryptophan metabolism; Phenylalanine, tyrosine and tryptophan biosynthesis; Novobiocin biosynthesis; beta-Alanine metabolism; Taurine and hypotaurine metabolism; Selenocompound metabolism; Cyanoamino acid metabolism; D-Amino acid metabolism; Glutathione metabolism; Starch and sucrose metabolism; Amino sugar and nucleotide sugar metabolism; Streptomycin biosynthesis; Polyketide sugar unit biosynthesis; Acarbose and validamycin biosynthesis; O-Antigen nucleotide sugar biosynthesis; O-Antigen repeat unit biosynthesis; Exopolysaccharide biosynthesis; Peptidoglycan biosynthesis; Teichoic acid biosynthesis; Glycerolipid metabolism; Inositol phosphate metabolism; Glycerophospholipid metabolism; Sphingolipid metabolism; Pyruvate metabolism; Chloroalkane and chloroalkene degradation; Naphthalene degradation; Glyoxylate and dicarboxylate metabolism; Propanoate metabolism; Butanoate metabolism; C5-Branched dibasic acid metabolism; One carbon pool by folate; Methane metabolism; Carbon fixation by Calvin cycle; Other carbon fixation pathways; Thiamine metabolism; Riboflavin metabolism; Vitamin B6 metabolism; Nicotinate and nicotinamide metabolism; Pantothenate and CoA biosynthesis; Biotin metabolism; Folate biosynthesis; Porphyrin metabolism; Terpenoid backbone biosynthesis; Nitrogen metabolism; Sulfur metabolism; Degradation of flavonoids
